Pathway: Metabolic pathways - Mesorhizobium sp. INR15 (part 2 of 2)
KEGG pathway meir01100
Organism: Mesorhizobium sp. INR15 (Prokaryotes > Bacteria > Alphaproteobacteria > Hyphomicrobiales)
Projected from a reference pathway through KEGG orthologs, so not all of it need apply to this organism.
Only part of this genome's gene assignments is listed here.

[Further reactions]
2-C-Methyl-D-erythritol 2,4-cyclodiphosphate <=> 1-Hydroxy-2-methyl-2-butenyl 4-diphosphate. 2-C-Methyl-D-erythritol 2,4-cyclodiphosphate + 2 Reduced ferredoxin <=> 1-Hydroxy-2-methyl-2-butenyl 4-diphosphate + H2O + 2 Oxidized ferredoxin (R08689, EC 1.17.7.1). Catalysed by (E)-4-hydroxy-3-methylbut-2-enyl-diphosphate synthase: ispG (GA829_07580).
2-C-Methyl-D-erythritol 2,4-cyclodiphosphate <=> 1-Hydroxy-2-methyl-2-butenyl 4-diphosphate. 1-Hydroxy-2-methyl-2-butenyl 4-diphosphate + H2O + Oxidized flavodoxin <=> 2-C-Methyl-D-erythritol 2,4-cyclodiphosphate + Reduced flavodoxin (R10859, EC 1.17.7.3). Catalysed by (E)-4-hydroxy-3-methylbut-2-enyl-diphosphate synthase: ispG.
Pantetheine 4'-phosphate <=> Dephospho-CoA. ATP + Pantetheine 4'-phosphate <=> Diphosphate + Dephospho-CoA (R03035, EC 2.7.7.3). Catalysed by pantetheine-phosphate adenylyltransferase: coaD (GA829_20660).
3-Dehydroquinate <=> 3-Dehydroshikimate. 3-Dehydroquinate <=> 3-Dehydroshikimate + H2O (R03084, EC 4.2.1.10). Catalysed by 3-dehydroquinate dehydratase II: aroQ (GA829_23595).
O-Phospho-4-hydroxy-L-threonine <=> 2-Amino-3-oxo-4-phosphonooxybutyrate. O-Phospho-4-hydroxy-L-threonine + NAD+ <=> 2-Amino-3-oxo-4-phosphonooxybutyrate + NADH + H+ (R05681, EC 1.1.1.262). Catalysed by 4-hydroxythreonine-4-phosphate dehydrogenase: pdxA (GA829_26740).
2-Amino-3-oxo-4-phosphonooxybutyrate <=> 3-Amino-2-oxopropyl phosphate. 2-Amino-3-oxo-4-phosphonooxybutyrate <=> 3-Amino-2-oxopropyl phosphate + CO2 (R07406, EC 1.1.1.262). Catalysed by 4-hydroxythreonine-4-phosphate dehydrogenase: pdxA.
IMP <=> Inosine. IMP + H2O <=> Inosine + Orthophosphate (R01126, EC 3.1.3.5). Catalysed by 5'/3'-nucleotidase: surE.
AMP <=> Adenosine. AMP + H2O <=> Adenosine + Orthophosphate (R00183, EC 3.1.3.5). Catalysed by 5'/3'-nucleotidase: surE.
Uracil <=> 5,6-Dihydrouracil. 5,6-Dihydrouracil + NAD+ <=> Uracil + NADH + H+ (R00977, EC 1.3.1.1). Catalysed by dihydropyrimidine dehydrogenase (NAD+) subunit PreA: preA (GA829_17215).
Thymine <=> (R)-5,6-Dihydrothymine. (R)-5,6-Dihydrothymine + NAD+ <=> Thymine + NADH + H+ (R11026, EC 1.3.1.1). Catalysed by dihydropyrimidine dehydrogenase (NAD+) subunit PreA: preA.
Orotidine 5'-phosphate <=> UMP. Orotidine 5'-phosphate <=> UMP + CO2 (R00965, EC 4.1.1.23). Catalysed by orotidine-5'-phosphate decarboxylase: pyrF (GA829_03995).
Isocitrate <=> Glyoxylate. Isocitrate <=> Succinate + Glyoxylate (R00479, EC 4.1.3.1). Catalysed by isocitrate/methylisocitrate lyase: aceA.
(S)-Allantoin <=> Allantoate. (S)-Allantoin + H2O <=> Allantoate (R02425, EC 3.5.2.5). Catalysed by allantoinase: puuE (GA829_01890).
Maleic acid <=> Fumarate (R01087, EC 5.2.1.1). Catalysed by maleate isomerase: eutA (GA829_14895).
D-Glucose 1-phosphate <=> ADP-glucose. ATP + D-Glucose 1-phosphate <=> Diphosphate + ADP-glucose (R00948, EC 2.7.7.27). Catalysed by glucose-1-phosphate adenylyltransferase: glgC (GA829_27765).
ADP-glucose <=> Amylose. ADP-glucose + Amylose <=> ADP + Amylose (R02421, EC 2.4.1.21). Catalysed by starch synthase: glgA (GA829_27760).
L-Cystathionine <=> L-Cysteine. L-Cystathionine + H2O <=> L-Cysteine + Ammonia + 2-Oxobutanoate (R01001, EC 4.4.1.1). Catalysed by cystathionine gamma-lyase: GA829_04650.
L-Serine <=> O-Acetyl-L-serine. L-Serine + Acetyl-CoA <=> O-Acetyl-L-serine + CoA (R00586, EC 2.3.1.30). Catalysed by serine O-acetyltransferase: cysE (GA829_23710).
4-Maleylacetoacetate <=> 4-Fumarylacetoacetate (R03181, EC 5.2.1.2). Catalysed by maleylacetoacetate isomerase: maiA (GA829_19190).
Iminoaspartate <=> Quinolinate. Quinolinate + 2 H2O + Orthophosphate <=> Iminoaspartate + Glycerone phosphate (R04292, EC 2.5.1.72). Catalysed by quinolinate synthase: nadA (GA829_14365).
3-Oxopropanoate <=> Acetyl-CoA. 3-Oxopropanoate + CoA + NAD+ <=> Acetyl-CoA + CO2 + NADH + H+ (R00705, EC 1.2.1.18, 1.2.1.27). Catalysed by malonate-semialdehyde dehydrogenase (acetylating) / methylmalonate-semialdehyde dehydrogenase: mmsA (GA829_06885).
3-Oxopropanoate <=> Acetyl-CoA. 3-Oxopropanoate + CoA + NADP+ <=> Acetyl-CoA + CO2 + NADPH + H+ (R00706, EC 1.2.1.18). Catalysed by malonate-semialdehyde dehydrogenase (acetylating) / methylmalonate-semialdehyde dehydrogenase: mmsA.
Acetyl-CoA + Malonyl-[acyl-carrier protein] <=> Acetoacetyl-[acp]. Acetyl-CoA + Malonyl-[acyl-carrier protein] <=> Acetoacetyl-[acp] + CoA + CO2 (R10707, EC 2.3.1.180). Catalysed by 3-oxoacyl-[acyl-carrier-protein] synthase III: fabH (GA829_24905).
GTP <=> (8S)-3',8-Cyclo-7,8-dihydroguanosine 5'-triphosphate. GTP + S-Adenosyl-L-methionine + Reduced acceptor <=> (8S)-3',8-Cyclo-7,8-dihydroguanosine 5'-triphosphate + 5'-Deoxyadenosine + L-Methionine + Acceptor (R09394, EC 4.1.99.22). Catalysed by GTP 3',8-cyclase: moaA (GA829_22060).
(8S)-3',8-Cyclo-7,8-dihydroguanosine 5'-triphosphate <=> Precursor Z. (8S)-3',8-Cyclo-7,8-dihydroguanosine 5'-triphosphate + H2O <=> Precursor Z + Diphosphate (R11372, EC 4.6.1.17). Catalysed by cyclic pyranopterin monophosphate synthase: moaC (GA829_21110).
Molybdopterin <=> Adenylated molybdopterin. ATP + Molybdopterin <=> Diphosphate + Adenylated molybdopterin (R09726, EC 2.7.7.75). Catalysed by molybdopterin adenylyltransferase: moaB (GA829_28420).
Sarcosine <=> Glycine. Sarcosine + H2O + Oxygen <=> Glycine + Formaldehyde + Hydrogen peroxide (R00610, EC 1.5.3.1). Catalysed by sarcosine oxidase, subunit gamma: soxG (GA829_10335).
Sarcosine <=> Glycine. Sarcosine + Tetrahydrofolate + Oxygen <=> Glycine + 5,10-Methylenetetrahydrofolate + Hydrogen peroxide (R12967, EC 1.5.3.24). Catalysed by sarcosine oxidase, subunit gamma: soxG.
dTDP-glucose <=> dTDP-4-oxo-6-deoxy-D-glucose. dTDP-glucose <=> dTDP-4-oxo-6-deoxy-D-glucose + H2O (R06513, EC 4.2.1.46). Catalysed by dTDP-glucose 4,6-dehydratase: rfbB (GA829_27900).
Sulfate <=> Adenylyl sulfate. ATP + Sulfate <=> Diphosphate + Adenylyl sulfate (R00529, EC 2.7.7.4). Catalysed by bifunctional enzyme CysN/CysC: cysN (GA829_27825); sulfate adenylyltransferase subunit 2: cysD (GA829_27830).
Adenylyl sulfate <=> 3'-Phosphoadenylyl sulfate. ATP + Adenylyl sulfate <=> ADP + 3'-Phosphoadenylyl sulfate (R00509, EC 2.7.1.25). Catalysed by bifunctional enzyme CysN/CysC: cysN.
(R)-2-Methylmalate <=> 2-Methylmaleate. (R)-2-Methylmalate <=> 2-Methylmaleate + H2O (R03896, EC 4.2.1.35). Catalysed by 3-isopropylmalate/(R)-2-methylmalate dehydratase small subunit: leuD (GA829_05255).
2-Methylmaleate <=> D-erythro-3-Methylmalate. 2-Methylmaleate + H2O <=> D-erythro-3-Methylmalate (R03898, EC 4.2.1.35). Catalysed by 3-isopropylmalate/(R)-2-methylmalate dehydratase small subunit: leuD.
UDP-alpha-D-galactose <=> UDP-glucose. UDP-glucose <=> UDP-alpha-D-galactose (R00291, EC 5.1.3.2). Catalysed by UDP-glucose 4-epimerase: galE (GA829_32140).
N(alpha)-Acetyl-L-2,4-diaminobutyrate <=> L-2,4-Diaminobutanoate. N(alpha)-Acetyl-L-2,4-diaminobutyrate + H2O <=> L-2,4-Diaminobutanoate + Acetate (R09801, EC 3.5.1.125). Catalysed by N2-acetyl-L-2,4-diaminobutanoate deacetylase: doeB (GA829_14915).
O-Phospho-L-serine <=> L-Serine. O-Phospho-L-serine + H2O <=> L-Serine + Orthophosphate (R00582, EC 3.1.3.3). Catalysed by phosphoserine phosphatase: serB (GA829_18005).
alpha-Isopropylmalate <=> 2-Isopropylmaleate + H2O (R03968, EC 4.2.1.33). Catalysed by 3-isopropylmalate/(R)-2-methylmalate dehydratase small subunit: leuD.
(2R,3S)-3-Isopropylmalate <=> 2-Isopropylmaleate + H2O (R04001, EC 4.2.1.33). Catalysed by 3-isopropylmalate/(R)-2-methylmalate dehydratase small subunit: leuD.
L-Ornithine <=> Putrescine. L-Ornithine <=> Putrescine + CO2 (R00670, EC 4.1.1.17). Catalysed by ornithine decarboxylase: GA829_17465.
gamma-L-Glutamyl-L-cysteine <=> Glutathione. ATP + gamma-L-Glutamyl-L-cysteine + Glycine <=> ADP + Orthophosphate + Glutathione (R00497, EC 6.3.2.3). Catalysed by glutathione synthase: gshB (GA829_04060).
Choline <=> Betaine aldehyde. Choline + Acceptor <=> Betaine aldehyde + Reduced acceptor (R01025, EC 1.1.99.1). Catalysed by choline dehydrogenase: betA (GA829_27660).
D-Glucose 1-phosphate <=> D-Glucose 6-phosphate (R08639, EC 5.4.2.2). Catalysed by phosphoglucomutase: GA829_27755.
Ubiquinone + NADH + H+ => Ubiquinol + NAD+. Ubiquinone + NADH + H+ + 4 H+ <=> Ubiquinol + NAD+ + 4 H+ (R11945, EC 7.1.1.2). Catalysed by NADH-quinone oxidoreductase subunit F: nuoF (GA829_18350); NADH-quinone oxidoreductase subunit H: nuoH (GA829_18370); NADH-quinone oxidoreductase subunit I: nuoI (GA829_18375); NADH-quinone oxidoreductase subunit L: nuoL (GA829_18390); NADH-quinone oxidoreductase subunit M: GA829_18395; NADH-quinone oxidoreductase subunit N: nuoN (GA829_18400).
D-Ribose 5-phosphate <=> 5-Phospho-alpha-D-ribose 1-diphosphate. ATP + D-Ribose 5-phosphate <=> AMP + 5-Phospho-alpha-D-ribose 1-diphosphate (R01049, EC 2.7.6.1). Catalysed by ribose-phosphate pyrophosphokinase: prs (GA829_12020).
2-Oxoadipate <=> Glutaryl-CoA. 2-Oxoadipate + CoA + NAD+ <=> Glutaryl-CoA + CO2 + NADH + H+ (R01933, EC 1.2.1.-). Catalysed by 2-oxoglutarate dehydrogenase E2 component (dihydrolipoamide succinyltransferase): odhB (GA829_05610).
Malonyl-[acyl-carrier protein] + Hexadecanoyl-[acp] <=> 3-Oxostearoyl-[acp]. Hexadecanoyl-[acp] + Malonyl-[acyl-carrier protein] <=> 3-Oxostearoyl-[acp] + Acyl-carrier protein + CO2 (R07762, EC 2.3.1.41). Catalysed by 3-oxoacyl-[acyl-carrier-protein] synthase I: fabB.
(2E)-Octadecenoyl-[acp] <=> Octadecanoyl-[acyl-carrier protein]. (2E)-Octadecenoyl-[acp] + NADH + H+ <=> Octadecanoyl-[acyl-carrier protein] + NAD+ (R07765, EC 1.3.1.9). Catalysed by enoyl-[acyl-carrier protein] reductase I: fabI.
Pantetheine 4'-phosphate <=> Dephospho-CoA. Dephospho-CoA + H2O <=> Pantetheine 4'-phosphate + AMP (R03036, EC 3.6.1.9). Catalysed by nucleoside triphosphate diphosphatase: mazG (GA829_22650).
Poly-beta-hydroxybutyrate <=> (R)-3-((R)-3-Hydroxybutanoyloxy)butanoate. Poly-beta-hydroxybutyrate + H2O <=> Poly[(R)-3-hydroxybutanoate]x + (R)-3-((R)-3-Hydroxybutanoyloxy)butanoate (R05118, EC 3.1.1.75). Catalysed by poly(3-hydroxybutyrate) depolymerase: phaZ (GA829_04755).
L-Glutamate <=> L-Glutamine. L-Glutamine + H2O <=> L-Glutamate + Ammonia (R00256, EC 6.3.5.5). Catalysed by carbamoyl-phosphate synthase large subunit: carB; carbamoyl-phosphate synthase small subunit: carA.
L-Glutamate <=> D-Glutamate (R00260, EC 5.1.1.3). Catalysed by glutamate racemase: GA829_24260.
2-Oxoglutarate <=> L-Glutamate. 2 L-Glutamate + NADP+ <=> L-Glutamine + 2-Oxoglutarate + NADPH + H+ (R00114, EC 1.4.1.13). Catalysed by glutamate synthase (NADPH) large chain: gltB.
L-Glutamate <=> (S)-1-Pyrroline-5-carboxylate. (S)-1-Pyrroline-5-carboxylate + NAD+ + 2 H2O <=> L-Glutamate + NADH + H+ (R00707, EC 1.2.1.88). Catalysed by RHH-type transcriptional regulator, proline utilization regulon repressor / proline dehydrogenase / delta 1-pyrroline-5-carboxylate dehydrogenase: putA.
L-erythro-4-Hydroxyglutamate <=> L-1-Pyrroline-3-hydroxy-5-carboxylate. L-1-Pyrroline-3-hydroxy-5-carboxylate + NAD+ + 2 H2O <=> L-erythro-4-Hydroxyglutamate + NADH + H+ (R04444, EC 1.2.1.88). Catalysed by RHH-type transcriptional regulator, proline utilization regulon repressor / proline dehydrogenase / delta 1-pyrroline-5-carboxylate dehydrogenase: putA.
L-erythro-4-Hydroxyglutamate <=> L-1-Pyrroline-3-hydroxy-5-carboxylate. L-1-Pyrroline-3-hydroxy-5-carboxylate + NADP+ + 2 H2O <=> L-erythro-4-Hydroxyglutamate + NADPH + H+ (R04445, EC 1.2.1.88). Catalysed by RHH-type transcriptional regulator, proline utilization regulon repressor / proline dehydrogenase / delta 1-pyrroline-5-carboxylate dehydrogenase: putA.
L-erythro-4-Hydroxyglutamate <=> L-4-Hydroxyglutamate semialdehyde. L-erythro-4-Hydroxyglutamate + NADH + H+ <=> L-4-Hydroxyglutamate semialdehyde + NAD+ + H2O (R05051, EC 1.2.1.88). Catalysed by RHH-type transcriptional regulator, proline utilization regulon repressor / proline dehydrogenase / delta 1-pyrroline-5-carboxylate dehydrogenase: putA.
L-Serine + Glyoxylate <=> Glycine + Hydroxypyruvate. L-Serine + Pyruvate <=> Hydroxypyruvate + L-Alanine (R00585, EC 2.6.1.51). Catalysed by alanine-glyoxylate transaminase / serine-glyoxylate transaminase / serine-pyruvate transaminase: GA829_06055.
Glycolaldehyde <=> Glycolate. Glycolaldehyde + NAD+ + H2O <=> Glycolate + NADH + H+ (R01333, EC 1.2.1.21). Catalysed by lactaldehyde dehydrogenase / glycolaldehyde dehydrogenase: aldA (GA829_31855).
Hydroxypyruvate <=> 2-Hydroxy-3-oxopropanoate (R01394, EC 5.3.1.22). Catalysed by hydroxypyruvate isomerase: hyi (GA829_23305).
Phosphonoacetate <=> Acetate. Phosphonoacetate + H2O <=> Acetate + Orthophosphate (R00318, EC 3.11.1.2). Catalysed by phosphonoacetate hydrolase: phnA (GA829_29505).
Methylphosphonate <=> alpha-D-Ribose 1-methylphosphonate 5-triphosphate. ATP + Methylphosphonate <=> alpha-D-Ribose 1-methylphosphonate 5-triphosphate + Adenine (R10185, EC 2.7.8.37). Catalysed by alpha-D-ribose 1-methylphosphonate 5-triphosphate synthase subunit PhnL: phnL (GA829_09585); alpha-D-ribose 1-methylphosphonate 5-triphosphate synthase subunit PhnH: phnH (GA829_09610); alpha-D-ribose 1-methylphosphonate 5-triphosphate synthase subunit PhnG: phnG (GA829_09615).
Methylglyoxal <=> Pyruvate. Methylglyoxal + NAD+ + H2O <=> Pyruvate + NADH + H+ (R00203, EC 1.2.1.22). Catalysed by lactaldehyde dehydrogenase / glycolaldehyde dehydrogenase: aldA.
Pyruvate <=> L-Cysteine. L-Cysteine + H2O <=> Hydrogen sulfide + Pyruvate + Ammonia (R00782, EC 4.4.1.1). Catalysed by cystathionine gamma-lyase: GA829_04650.
L-Cystine <=> Thiocysteine. L-Cystine + H2O <=> Pyruvate + Ammonia + Thiocysteine (R02408, EC 4.4.1.1). Catalysed by cystathionine gamma-lyase: GA829_04650.
D-Alanine <=> D-Alanyl-D-alanine. ATP + 2 D-Alanine <=> ADP + Orthophosphate + D-Alanyl-D-alanine (R01150, EC 6.3.2.4). Catalysed by D-alanine-D-alanine ligase: GA829_16555.
Phosphoenolpyruvate <=> Pyruvate. Nucleoside triphosphate + Pyruvate <=> NDP + Phosphoenolpyruvate (R02320, EC 2.7.1.40). Catalysed by pyruvate kinase: pyk.
2-Oxoglutarate <=> Succinyl-CoA. 2-Oxoglutarate + CoA + NAD+ <=> Succinyl-CoA + CO2 + NADH + H+ (R08549, EC 1.2.1.105). Catalysed by 2-oxoglutarate dehydrogenase E2 component (dihydrolipoamide succinyltransferase): odhB.
(S)-3-Hydroxyisobutyrate <=> (S)-Methylmalonate semialdehyde. (S)-3-Hydroxyisobutyrate + NAD+ <=> (S)-Methylmalonate semialdehyde + NADH + H+ (R05066, EC 1.1.1.31). Catalysed by 3-hydroxyisobutyrate dehydrogenase: mmsB (GA829_18915).
(S)-Methylmalonate semialdehyde <=> Propanoyl-CoA. (S)-Methylmalonate semialdehyde + CoA + NAD+ <=> Propanoyl-CoA + CO2 + NADH + H+ (R00935, EC 1.2.1.27). Catalysed by malonate-semialdehyde dehydrogenase (acetylating) / methylmalonate-semialdehyde dehydrogenase: mmsA.
L-Phenylalanine <=> 2-Phenylacetamide. L-Phenylalanine + Oxygen <=> 2-Phenylacetamide + CO2 (R00698, EC 1.11.1.21). Catalysed by catalase-peroxidase: katG (GA829_30665).
4-Coumaryl alcohol <=> p-Hydroxyphenyl lignin (R04007, EC 1.11.1.21). Catalysed by catalase-peroxidase: katG.
Coniferyl alcohol <=> Guaiacyl lignin (R02596, EC 1.11.1.21). Catalysed by catalase-peroxidase: katG.
Sinapyl alcohol <=> Syringyl lignin (R03919, EC 1.11.1.21). Catalysed by catalase-peroxidase: katG.
Itaconate <=> Itaconyl-CoA. ATP + Itaconate + CoA <=> ADP + Orthophosphate + Itaconyl-CoA (R02404, EC 6.2.1.5). Catalysed by succinyl-CoA synthetase alpha subunit: sucD; succinyl-CoA synthetase beta subunit: sucC.
2-Deoxy-5-keto-D-gluconic acid 6-phosphate <=> 2-Deoxy-5-keto-D-gluconic acid. 2-Deoxy-5-keto-D-gluconic acid + ATP <=> 2-Deoxy-5-keto-D-gluconic acid 6-phosphate + ADP (R05661, EC 2.7.1.92). Catalysed by 5-dehydro-2-deoxygluconokinase: iolC (GA829_02540).
GTP <=> GMP. GTP + H2O <=> GMP + Diphosphate (R00426, EC 3.6.1.9). Catalysed by nucleoside triphosphate diphosphatase: mazG.
GDP <=> GTP. GTP + Pyruvate <=> GDP + Phosphoenolpyruvate (R00430, EC 2.7.1.40). Catalysed by pyruvate kinase: pyk.
Guanine <=> GMP. GMP + Diphosphate <=> Guanine + 5-Phospho-alpha-D-ribose 1-diphosphate (R01229, EC 2.4.2.8). Catalysed by hypoxanthine phosphoribosyltransferase: hpt (GA829_08730).
Xanthine <=> Xanthosine 5'-phosphate. Xanthosine 5'-phosphate + Diphosphate <=> Xanthine + 5-Phospho-alpha-D-ribose 1-diphosphate (R02142, EC 2.4.2.8). Catalysed by hypoxanthine phosphoribosyltransferase: hpt.
Xanthosine 5'-phosphate <=> Xanthosine. Xanthosine 5'-phosphate + H2O <=> Xanthosine + Orthophosphate (R02719, EC 3.1.3.5). Catalysed by 5'/3'-nucleotidase: surE.
Deoxyguanosine <=> dGMP. dGMP + H2O <=> Deoxyguanosine + Orthophosphate (R01968, EC 3.1.3.5). Catalysed by 5'/3'-nucleotidase: surE.
ATP <=> AMP. ATP + H2O <=> AMP + Diphosphate (R00087, EC 3.6.1.9). Catalysed by nucleoside triphosphate diphosphatase: mazG.
dATP <=> dADP. dATP + Pyruvate <=> dADP + Phosphoenolpyruvate (R01138, EC 2.7.1.40). Catalysed by pyruvate kinase: pyk.
dAMP <=> Deoxyadenosine. dAMP + H2O <=> Deoxyadenosine + Orthophosphate (R02088, EC 3.1.3.5). Catalysed by 5'/3'-nucleotidase: surE.
Hypoxanthine <=> Adenine. Adenine + H2O <=> Hypoxanthine + Ammonia (R01244, EC 3.5.4.2). Catalysed by adenine deaminase: ade (GA829_23775).
IMP <=> Hypoxanthine. IMP + Diphosphate <=> Hypoxanthine + 5-Phospho-alpha-D-ribose 1-diphosphate (R01132, EC 2.4.2.8). Catalysed by hypoxanthine phosphoribosyltransferase: hpt.
beta-D-Glucose <=> beta-D-Glucose 6-phosphate. Polyphosphate + beta-D-Glucose <=> Polyphosphate + beta-D-Glucose 6-phosphate (R02187, EC 2.7.1.63). Catalysed by polyphosphate glucokinase: GA829_05945.
CTP <=> CMP. CTP + H2O <=> CMP + Diphosphate (R00515, EC 3.6.1.9). Catalysed by nucleoside triphosphate diphosphatase: mazG.
CMP <=> Cytidine. CMP + H2O <=> Cytidine + Orthophosphate (R00511, EC 3.1.3.5). Catalysed by 5'/3'-nucleotidase: surE.
Cytidine <=> Uridine. Cytidine + H2O <=> Uridine + Ammonia (R01878, EC 3.5.4.5). Catalysed by cytidine deaminase: cdd (GA829_10195).
alpha-D-Ribose 1-phosphate <=> D-Ribose 5-phosphate (R01057, EC 5.4.2.2). Catalysed by phosphoglucomutase: GA829_27755.
UMP <=> UTP. UTP + H2O <=> UMP + Diphosphate (R00662, EC 3.6.1.9). Catalysed by nucleoside triphosphate diphosphatase: mazG.
UMP <=> Uridine. UMP + H2O <=> Uridine + Orthophosphate (R00963, EC 3.1.3.5). Catalysed by 5'/3'-nucleotidase: surE.
myo-Inositol <=> 2,4,6/3,5-Pentahydroxycyclohexanone. myo-Inositol + NAD+ <=> 2,4,6/3,5-Pentahydroxycyclohexanone + NADH + H+ (R01183, EC 1.1.1.18). Catalysed by myo-inositol 2-dehydrogenase / D-chiro-inositol 1-dehydrogenase: iolG (GA829_02495).
Menaquinone <=> Menaquinol. Menaquinone + H+ + NADH <=> Menaquinol + NAD+ (R02964, EC 1.6.5.2). Catalysed by NAD(P)H dehydrogenase (quinone): wrbA (GA829_23865).
4-Hydroxybenzoate <=> 3,4-Dihydroxybenzoate. 4-Hydroxybenzoate + Oxygen + NADPH + H+ <=> 3,4-Dihydroxybenzoate + NADP+ + H2O (R01298, EC 1.14.13.2). Catalysed by p-hydroxybenzoate 3-monooxygenase: pobA (GA829_29005).
Links Ubiquinol and Ubiquinone. 2 Ubiquinol + Oxygen + 8 H+ <=> 2 Ubiquinone + 2 H2O + 8 H+ (R11335, EC 7.1.1.3). Catalysed by cytochrome o ubiquinol oxidase subunit I: cyoB (GA829_31210).
UDP-glucose <=> D-Glucose 1-phosphate. UDP-glucose + H2O <=> UMP + D-Glucose 1-phosphate (R00287, EC 3.6.1.9). Catalysed by nucleoside triphosphate diphosphatase: mazG.
(Indol-3-yl)acetamide <=> 3-Indoleacetonitrile. (Indol-3-yl)acetamide <=> 3-Indoleacetonitrile + H2O (R04020, EC 4.2.1.84). Catalysed by nitrile hydratase subunit alpha: nthA (GA829_18100); nitrile hydratase subunit beta: nthB (GA829_18105).
3-Hydroxyanthranilate <=> Cinnavalininate. 2 3-Hydroxyanthranilate + 4 Oxygen <=> Cinnavalininate + 2 Superoxide + 2 Hydrogen peroxide + 2 H+ (R02670, EC 1.11.1.21). Catalysed by catalase-peroxidase: katG.
Nicotinate D-ribonucleotide <=> Nicotinate. Nicotinate D-ribonucleotide + Diphosphate + ADP + Orthophosphate <=> Nicotinate + 5-Phospho-alpha-D-ribose 1-diphosphate + ATP + H2O + H+ (R01724, EC 6.3.4.21). Catalysed by nicotinate phosphoribosyltransferase: pncB (GA829_03065).
Nicotinate <=> Nicotinamide. Nicotinamide + H2O <=> Nicotinate + Ammonia (R01268, EC 3.5.1.19). Catalysed by nicotinamidase/pyrazinamidase: pncA (GA829_03020).
Nicotinate D-ribonucleotide <=> Deamino-NAD+. Deamino-NAD+ + H2O <=> AMP + Nicotinate D-ribonucleotide (R03004, EC 3.6.1.22, 3.6.1.9). Catalysed by NAD+ diphosphatase: nudC (GA829_00345); nucleoside triphosphate diphosphatase: mazG.
Nicotinate D-ribonucleotide <=> Nicotinate D-ribonucleoside. Nicotinate D-ribonucleotide + H2O <=> Nicotinate D-ribonucleoside + Orthophosphate (R03346, EC 3.1.3.5). Catalysed by 5'/3'-nucleotidase: surE.
dGDP <=> dGTP. dGTP + Pyruvate <=> dGDP + Phosphoenolpyruvate (R01858, EC 2.7.1.40). Catalysed by pyruvate kinase: pyk.
D-Gluconic acid <=> 6-Phospho-D-gluconate. ATP + D-Gluconic acid <=> ADP + 6-Phospho-D-gluconate (R01737, EC 2.7.1.12). Catalysed by gluconokinase: GA829_17070.
Thymine <=> Thymidine. Thymidine + Orthophosphate <=> Thymine + 2-Deoxy-D-ribose 1-phosphate (R01570, EC 2.4.2.4). Catalysed by thymidine phosphorylase: deoA (GA829_10205).
dTTP <=> dTMP. dTTP + H2O <=> dTMP + Diphosphate (R11323, EC 3.6.1.9). Catalysed by nucleoside triphosphate diphosphatase: mazG.
Thymidine <=> dTMP. dTMP + H2O <=> Thymidine + Orthophosphate (R01569, EC 3.1.3.5). Catalysed by 5'/3'-nucleotidase: surE.
Urea <=> HCO3-. Urea + 2 H2O <=> HCO3- + 2 Ammonia (R13420, EC 3.5.1.5). Catalysed by urease subunit alpha: ureC (GA829_03275).
Methylamine <=> N-Methyl-L-glutamate. Methylamine + L-Glutamate <=> Ammonia + N-Methyl-L-glutamate (R01586, EC 2.1.1.21). Catalysed by methylamine---glutamate N-methyltransferase subunit C: GA829_28815.
Glycerone <=> Glycerone phosphate. Phosphoenolpyruvate + Glycerone <=> Pyruvate + Glycerone phosphate (R01012, EC 2.7.1.121). Catalysed by phosphoenolpyruvate---glycerone phosphotransferase subunit DhaK: dhaK (GA829_01130).
L-Glutamate 5-semialdehyde <=> L-Glutamate. L-Glutamate 5-semialdehyde + NAD+ + H2O <=> L-Glutamate + NADH + H+ (R00245, EC 1.2.1.88). Catalysed by RHH-type transcriptional regulator, proline utilization regulon repressor / proline dehydrogenase / delta 1-pyrroline-5-carboxylate dehydrogenase: putA.
3'-Phosphoadenylyl sulfate <=> Adenylyl sulfate. 3'-Phosphoadenylyl sulfate + H2O <=> Adenylyl sulfate + Orthophosphate (R00508, EC 3.1.3.7). Catalysed by 3'(2'), 5'-bisphosphate nucleotidase: cysQ (GA829_27820).
sn-Glycerol 3-phosphate <=> Glycerol. ATP + Glycerol <=> ADP + sn-Glycerol 3-phosphate (R00847, EC 2.7.1.30). Catalysed by glycerol kinase: glpK (GA829_20775).
N-Acetyl-D-glucosamine 6-phosphate <=> D-Glucosamine 6-phosphate. N-Acetyl-D-glucosamine 6-phosphate + H2O <=> D-Glucosamine 6-phosphate + Acetate (R02059, EC 3.5.1.25). Catalysed by N-acetylglucosamine-6-phosphate deacetylase: nagA (GA829_03940).
Glutathione <=> Cys-Gly. Glutathione + H2O <=> Cys-Gly + L-Glutamate (R00494, EC 3.4.19.13). Catalysed by gamma-glutamyltranspeptidase / glutathione hydrolase: ggt (GA829_03685), ggt (GA829_32075).
Cys-Gly <=> Glycine + L-Cysteine. Cys-Gly + H2O <=> L-Cysteine + Glycine (R00899, EC 3.4.11.2). Catalysed by aminopeptidase N: pepN (GA829_27380).
Glutathione <=> (5-L-Glutamyl)-L-amino acid. Glutathione + L-Amino acid <=> Cys-Gly + (5-L-Glutamyl)-L-amino acid (R01262, EC 2.3.2.2). Catalysed by gamma-glutamyltranspeptidase / glutathione hydrolase: ggt.
R-S-Glutathione <=> R-S-Cysteinylglycine. R-S-Glutathione + H2O <=> R-S-Cysteinylglycine + L-Glutamate (R03916, EC 2.3.2.2). Catalysed by gamma-glutamyltranspeptidase / glutathione hydrolase: ggt.
R-S-Cysteinylglycine <=> S-Substituted L-cysteine. R-S-Cysteinylglycine + H2O <=> S-Substituted L-cysteine + Glycine (R04951, EC 3.4.11.2). Catalysed by aminopeptidase N: pepN.
Glutathione disulfide <=> Glutathione. 2 Glutathione + NADP+ <=> Glutathione disulfide + NADPH + H+ (R00115, EC 1.8.1.7). Catalysed by glutathione reductase (NADPH): gor (GA829_22145).
4-Hydroxy-2-oxoglutarate <=> Glyoxylate. 4-Hydroxy-2-oxoglutarate <=> Pyruvate + Glyoxylate (R00470, EC 4.1.3.42). Catalysed by 2-dehydro-3-deoxyphosphogluconate aldolase / (4S)-4-hydroxy-2-oxoglutarate aldolase: GA829_10785.
ITP <=> IMP. ITP + H2O <=> IMP + Diphosphate (R00720, EC 3.6.1.66, 3.6.1.8). Catalysed by nucleoside triphosphate diphosphatase: mazG.
Acyl-[acyl-carrier protein] <=> trans-2,3-Dehydroacyl-[acyl-carrier protein]. Acyl-[acyl-carrier protein] + NADP+ <=> trans-2,3-Dehydroacyl-[acyl-carrier protein] + NADPH + H+ (R01404, EC 1.3.1.10). Catalysed by enoyl-[acyl-carrier protein] reductase I: fabI.
Deoxycytidine <=> dCMP. dCMP + H2O <=> Deoxycytidine + Orthophosphate (R01664, EC 3.1.3.5). Catalysed by 5'/3'-nucleotidase: surE.
D-Glucosamine <=> D-Glucosamine 6-phosphate. ATP + D-Glucosamine <=> ADP + D-Glucosamine 6-phosphate (R01961, EC 2.7.1.8). Catalysed by glucosamine kinase: GA829_03925.
(S)-Lactaldehyde <=> (S)-Lactate. (S)-Lactaldehyde + NAD+ + H2O <=> (S)-Lactate + NADH + H+ (R01446, EC 1.2.1.22). Catalysed by lactaldehyde dehydrogenase / glycolaldehyde dehydrogenase: aldA.
Nicotinamide-beta-riboside <=> Nicotinamide D-ribonucleotide. Nicotinamide D-ribonucleotide + H2O <=> Nicotinamide-beta-riboside + Orthophosphate (R02323, EC 3.1.3.5). Catalysed by 5'/3'-nucleotidase: surE.
Nicotinamide D-ribonucleotide <=> NAD+. NAD+ + H2O <=> AMP + Nicotinamide D-ribonucleotide (R00103, EC 3.6.1.22, 3.6.1.9). Catalysed by NAD+ diphosphatase: nudC; nucleoside triphosphate diphosphatase: mazG.
L-Rhamnose <=> L-Rhamnulose (R02437, EC 5.3.1.14). Catalysed by L-rhamnose isomerase / sugar isomerase: rhaI (GA829_32085).
Deoxycytidine <=> Deoxyuridine. Deoxycytidine + H2O <=> Deoxyuridine + Ammonia (R02485, EC 3.5.4.5). Catalysed by cytidine deaminase: cdd.
Deoxyuridine <=> dUMP. dUMP + H2O <=> Deoxyuridine + Orthophosphate (R02102, EC 3.1.3.5). Catalysed by 5'/3'-nucleotidase: surE.
Deoxyuridine <=> Uracil. Deoxyuridine + Orthophosphate <=> Uracil + 2-Deoxy-D-ribose 1-phosphate (R02484, EC 2.4.2.4). Catalysed by thymidine phosphorylase: deoA.
(R)-S-Lactoylglutathione <=> Methylglyoxal. (R)-S-Lactoylglutathione <=> Glutathione + Methylglyoxal (R02530, EC 4.4.1.5). Catalysed by lactoylglutathione lyase: gloA (GA829_23740).
(3R)-3-Hydroxyacyl-[acyl-carrier protein] <=> trans-2,3-Dehydroacyl-[acyl-carrier protein]. (3R)-3-Hydroxyacyl-[acyl-carrier protein] <=> trans-2,3-Dehydroacyl-[acyl-carrier protein] + H2O (R10208, EC 4.2.1.59). Catalysed by 3-hydroxyacyl-[acyl-carrier protein] dehydratase / trans-2-decenoyl-[acyl-carrier protein] isomerase: fabA.
3-Carboxy-cis,cis-muconate <=> 3,4-Dihydroxybenzoate. 3,4-Dihydroxybenzoate + Oxygen <=> 3-Carboxy-cis,cis-muconate (R01631, EC 1.13.11.3). Catalysed by protocatechuate 3,4-dioxygenase, beta subunit: pcaH (GA829_29020).
2-Carboxy-2,5-dihydro-5-oxofuran-2-acetate <=> 2-Oxo-2,3-dihydrofuran-5-acetate. 2-Carboxy-2,5-dihydro-5-oxofuran-2-acetate <=> 2-Oxo-2,3-dihydrofuran-5-acetate + CO2 (R03470, EC 4.1.1.44). Catalysed by 4-carboxymuconolactone decarboxylase: pcaC (GA829_29025).
3'-AMP <=> Adenosine. 3'-AMP + H2O <=> Adenosine + Orthophosphate (R01562, EC 3.1.3.6). Catalysed by 5'/3'-nucleotidase: surE.
3'-UMP <=> Uridine. 3'-UMP + H2O <=> Uridine + Orthophosphate (R01877, EC 3.1.3.6). Catalysed by 5'/3'-nucleotidase: surE.
Carbamate <=> Carbamoyl phosphate. ATP + Carbamate <=> ADP + Carbamoyl phosphate (R01395, EC 6.3.5.5). Catalysed by carbamoyl-phosphate synthase large subunit: carB; carbamoyl-phosphate synthase small subunit: carA.
Phylloquinone <=> Phylloquinol. Phylloquinone + NADH + H+ <=> Phylloquinol + NAD+ (R03816, EC 1.6.5.2). Catalysed by NAD(P)H dehydrogenase (quinone): wrbA.
Glutaminyl-tRNA <=> L-Glutamyl-tRNA(Gln). Glutaminyl-tRNA + L-Glutamate + Orthophosphate + ADP <=> L-Glutamyl-tRNA(Gln) + L-Glutamine + ATP + H2O (R03905, EC 6.3.5.7). Catalysed by aspartyl-tRNA(Asn)/glutamyl-tRNA(Gln) amidotransferase subunit B: gatB (GA829_23650).
3'-CMP <=> Cytidine. 3'-CMP + H2O <=> Cytidine + Orthophosphate (R02370, EC 3.1.3.6). Catalysed by 5'/3'-nucleotidase: surE.
Se-Methyl-L-selenocysteine <=> Methaneselenol. Se-Methyl-L-selenocysteine + H2O <=> Pyruvate + Ammonia + Methaneselenol (R09366, EC 4.4.1.1). Catalysed by cystathionine gamma-lyase: GA829_04650.
L-Selenomethionine <=> Methaneselenol. L-Selenomethionine + H2O <=> Methaneselenol + Ammonia + 2-Oxobutanoate (R04770, EC 4.4.1.1). Catalysed by cystathionine gamma-lyase: GA829_04650.
Guanosine 3'-phosphate <=> Guanosine. Guanosine 3'-phosphate + H2O <=> Guanosine + Orthophosphate (R02148, EC 3.1.3.6). Catalysed by 5'/3'-nucleotidase: surE.
1D-chiro-Inositol <=> 1-Keto-D-chiro-inositol. 1D-chiro-Inositol + NAD+ <=> 1-Keto-D-chiro-inositol + NADH + H+ (R09951, EC 1.1.1.369). Catalysed by myo-inositol 2-dehydrogenase / D-chiro-inositol 1-dehydrogenase: iolG.
gamma-L-Glutamyl-L-2-aminobutyrate <=> Ophthalmate. ATP + gamma-L-Glutamyl-L-2-aminobutyrate + Glycine <=> ADP + Orthophosphate + Ophthalmate (R10994, EC 6.3.2.3). Catalysed by glutathione synthase: gshB.
Acyl-[acyl-carrier protein] + Malonyl-[acyl-carrier protein] <=> 3-Oxoacyl-[acyl-carrier protein] + CO2 + Acyl-carrier protein (R02768, EC 2.3.1.41). Catalysed by 3-oxoacyl-[acyl-carrier-protein] synthase I: fabB.

[Other genes on the map]
atpD (GA829_06610): F-type H+/Na+-transporting ATPase subunit beta [K02112; EC 7.1.2.2, 7.2.2.1]
coxB (GA829_28130): cytochrome c oxidase subunit II [K02275; EC 7.1.1.9]

[Modules complete in this genome]
Histidine biosynthesis, PRPP => histidine (M00026)
De novo purine biosynthesis, PRPP + glutamine => IMP (M00048)
NADH:quinone oxidoreductase, prokaryotes (M00144)
Succinate dehydrogenase, prokaryotes (M00149)
Citrate cycle, second carbon oxidation, 2-oxoglutarate => oxaloacetate (M00011)
Glyoxylate cycle (M00012)
PRPP biosynthesis, ribose-5P => PRPP (M00005)
Pentose phosphate pathway, non-oxidative phase, fructose-6P => ribose-5P (M00007)
Lysine biosynthesis, succinyl-DAP pathway, aspartate => lysine (M00016)
Cytochrome c oxidase, prokaryotes (M00155)
UDP-Glc biosynthesis, Glc => UDP-Glc (M00549)
Isoleucine biosynthesis, threonine => 2-oxobutanoate => isoleucine (M00570)
F-type ATPase, prokaryotes and chloroplasts (M00157)
Phosphatidylcholine (PC) biosynthesis, PE => PC (M00091)
Glycogen biosynthesis, glucose-1P => glycogen/starch (M00854)
Proline degradation, proline => glutamate (M00970)
UDP-GlcNAc biosynthesis, prokaryotes, Fru-6P => UDP-GlcNAc (M00909)
UDP-MurNAc biosynthesis, Fru-6P => UDP-MurNAc (M00995)
UDP-Galf biosynthesis, UDP-Glc => UDP-Galf (M01004)
